Cardiolipin Biosynthesis CL(i-13:0/i-15:0/i-18:0/a-17:0) (SMP0058082, PW059007)

Organism: Homo sapiens
Category: Disease

Description:
Cardiolipin (CL) is an important component of the inner mitochondrial membrane where it constitutes about 20% of the total lipid composition. It is essential for the optimal function of numerous enzymes that are involved in mitochondrial energy metabolism. (Wikipedia) Cardiolipin biosynthesis occurs mainly in the mitochondria, but there also exists an alternative synthesis route for CDP-diacylglycerol that takes place in the endoplasmic reticulum. This second route may supplement this pathway. All membrane-localized enzymes are coloured dark green in the image. First, dihydroxyacetone phosphate (or glycerone phosphate) from glycolysis is used by the cytosolic enzyme glycerol-3-phosphate dehydrogenase [NAD(+)] to synthesize sn-glycerol 3-phosphate. Second, the mitochondrial outer membrane enzyme glycerol-3-phosphate acyltransferase esterifies an acyl-group to the sn-1 position of sn-glycerol 3-phosphate to form 1-acyl-sn-glycerol 3-phosphate (lysophosphatidic acid or LPA). Third, the enzyme 1-acyl-sn-glycerol-3-phosphate acyltransferase converts LPA into phosphatidic acid (PA or 1,2-diacyl-sn-glycerol 3-phosphate) by esterifying an acyl-group to the sn-2 position of the glycerol backbone. PA is then transferred to the inner mitochondrial membrane to continue cardiolipin synthesis. Fourth, magnesium-dependent phosphatidate cytidylyltransferase catalyzes the conversion of PA into CDP-diacylglycerol. Fifth, CDP-diacylglycerol--glycerol-3-phosphate 3-phosphatidyltransferase synthesizes phosphatidylglycerophosphate (PGP). Sixth, phosphatidylglycerophosphatase and protein-tyrosine phosphatase dephosphorylates PGP to form phosphatidylglycerol (PG). Last, cardiolipin synthase catalyzes the synthesis of cardiolipin by transferring a phosphatidyl group from a second CDP-diacylglycerol to PG. It requires a divalent metal cation cofactor. Newly synthesized cardiolipins undergo remodeling, a process carried out by the enzyme tafazzin. A mutated tafazzin gene disrupts this post-synthetic remodeling and causes Barth syndrome (BTHS), an X-linked human disease (PMID: 16973164). BTHS patients seem to lack acyl specificity and consequently, many potential cardiolipin species can exist (PMID: 16226238).

Reactions:
1. NADH + Dihydroxyacetone phosphate + Hydrogen Ion => NAD + Glycerol 3-phosphate; enzyme: Glycerol-3-phosphate dehydrogenase [NAD(+)], cytoplasmic (GPD1)
2. Isotridecanoyl-CoA + Glycerol 3-phosphate => Coenzyme A + LPA(i-13:0/0:0); enzyme: Glycerol-3-phosphate acyltransferase 1, mitochondrial (GPAM)
3. LPA(i-13:0/0:0) + Isopentadecanoyl-CoA => Coenzyme A + PA(i-13:0/i-15:0); enzyme: 1-acyl-sn-glycerol-3-phosphate acyltransferase epsilon (AGPAT5)
4. PA(i-13:0/i-15:0) + Cytidine triphosphate => CDP-DG(i-13:0/i-15:0) + Pyrophosphate; enzyme: Phosphatidate cytidylyltransferase 2 (CDS2); EC 2.7.7.41
5. CDP-DG(i-13:0/i-15:0) + Glycerol 3-phosphate => Cytidine monophosphate + PGP(i-13:0/i-15:0); enzyme: CDP-diacylglycerol--glycerol-3-phosphate 3-phosphatidyltransferase, mitochondrial (PGS1); EC 2.7.8.5
6. Water + PGP(i-13:0/i-15:0) => PG(i-13:0/i-15:0) + Phosphate; enzyme: Phosphatidylglycerophosphatase and protein-tyrosine phosphatase 1 (PTPMT1)
7. PG(i-13:0/i-15:0) + CDP-DG(i-18:0/a-17:0) => Cytidine monophosphate + CL(i-13:0/i-15:0/i-18:0/a-17:0); enzyme: Cardiolipin synthase (CRLS1)

Linked pathways:
Glycolysis via Dihydroxyacetone phosphate

Proteins:
Phosphatidate cytidylyltransferase 2 (CDS2, O95674); Cardiolipin synthase (CRLS1, Q9UJA2); CDP-diacylglycerol--glycerol-3-phosphate 3-phosphatidyltransferase, mitochondrial (PGS1, Q32NB8); Glycerol-3-phosphate acyltransferase 1, mitochondrial (GPAM, Q9HCL2); Glycerol-3-phosphate dehydrogenase [NAD(+)], cytoplasmic (GPD1, P21695); Phosphatidylglycerophosphatase and protein-tyrosine phosphatase 1 (PTPMT1, Q8WUK0); 1-acyl-sn-glycerol-3-phosphate acyltransferase epsilon (AGPAT5, Q9NUQ2)

Metabolites:
CDP-DG(i-13:0/i-15:0); CDP-DG(i-18:0/a-17:0); CL(i-13:0/i-15:0/i-18:0/a-17:0); Coenzyme A; Cytidine monophosphate; Cytidine triphosphate; Dihydroxyacetone phosphate; Glycerol 3-phosphate; Hydrogen Ion; Isopentadecanoyl-CoA; Isotridecanoyl-CoA; LPA(i-13:0/0:0); NAD; NADH; PA(i-13:0/i-15:0); PG(i-13:0/i-15:0); PGP(i-13:0/i-15:0); Phosphate; Pyrophosphate; Water

References:
PMID 16678169, PMID 21173190, PMID 22409430, PMID 18238778, PMID 16460752, PMID 24549054, PMID 7772607, PMID 14702039, PMID 17974005